AGORA2 Escherichia coli DEC4B: Citric acid cycle
Organism: Escherichia coli DEC4B
24 reactions and 36 genes.

- Citrate ⇌ cis-Aconitate + H2O in the cytosol. aconitase (half-reaction A, Citrate hydro-lyase) (EC 4.2.1.3), encoded by BC31_RS00940 or (BC31_RS17325 and BC31_RS17325). MetaNetX MNXR443.
- cis-Aconitate + H2O ⇌ Isocitrate in the cytosol. aconitase (half-reaction B, Isocitrate hydro-lyase) (EC 4.2.1.3), encoded by BC31_RS00940 or (BC31_RS17325 and BC31_RS17325). MetaNetX MNXR30609.
- Isocitrate + NAD+ → 2-Oxoglutarate + CO2 + NADH in the cytosol. isocitrate dehydrogenase NAD irreversible, no gene assigned.
- 2-Oxoglutarate + H+ + Thiamine diphosphate → 3-Carboxy-1-hydroxypropyl-ThPP + CO2 in the cytosol. 2-oxoglutarate dehydrogenase (EC 1.2.4.2), encoded by 868150.3.5640_13.peg or 868150.3.613_11.peg or 868150.3.614_12.peg. MetaNetX MNXR70375.
- 3-Carboxy-1-hydroxypropyl-ThPP + lipoamide ⇌ S-Succinyldihydrolipoamide + Thiamine diphosphate in the cytosol. 3-Carboxy-1-hydroxypropyl-ThPP:lipoamide (EC 1.2.4.2), encoded by 868150.3.5640_13.peg or 868150.3.613_11.peg or 868150.3.614_12.peg. MetaNetX MNXR79613.
- Isocitrate + NADP+ → 2-Oxoglutarate + CO2 + NADPH in the cytosol. Isocitrate Dehydrogenase (NADP) (EC 1.1.1.42), encoded by 868150.3.1423_7.peg.
- Isocitrate → glyoxylate + Succinate in the cytosol. Isocitrate lyase (EC 4.1.3.1), encoded by 868150.3.5092_41.peg. MetaNetX MNXR31733.
- FAD + Succinate → FADH2 + Fumarate in the cytosol. succinate dehydrogenase, no gene assigned.
- Fumarate + Menaquinol 8 → Menaquinone 8 + Succinate in the cytosol. fumarate reductase (EC 1.3.99.1), encoded by 868150.3.5274_26.peg or 868150.3.5275_24.peg. MetaNetX MNXR26704.
- Menaquinone 8 + Succinate → Fumarate + Menaquinol 8 in the cytosol. succinate dehydrogenase (irreversible) (menaquinone8), encoded by 868150.3.608_29.peg or 868150.3.609_33.peg.
- 2-Demethylmenaquinol 8 + Fumarate → 2-Demethylmenaquinone 8 + Succinate in the cytosol. fumarate reductase (EC 1.3.99.1), encoded by 868150.3.5274_26.peg or 868150.3.5275_24.peg. MetaNetX MNXR69006.
- Ubiquinone-8 + Succinate → Fumarate + Ubiquinol-8 in the cytosol. succinate dehydrogenase (irreversible) (EC 1.3.5.2), encoded by 868150.3.608_29.peg or 868150.3.609_33.peg. MetaNetX MNXR69008.
- Fumarate + Ubiquinol-8 → Ubiquinone-8 + Succinate in the cytosol. fumarate reductase (EC 1.3.99.1), no gene assigned.
- ATP + CoA + Succinate ⇌ ADP + phosphate + Succinyl-CoA in the cytosol. succinyl-CoA synthetase (ADP-forming) (EC 6.2.1.5), encoded by 868150.3.615_21.peg or 868150.3.616_20.peg. MetaNetX MNXR4958.
- dihydrolipoamide + Succinyl-CoA → S-Succinyldihydrolipoamide + CoA in the cytosol. succinyl-CoA:enzyme N6-(dihydrolipoyl)lysine S-succinyltransferase, irreversible, encoded by 868150.3.5640_13.peg or 868150.3.613_11.peg or 868150.3.614_12.peg.
- Fumarate + H2O ⇌ L-malate in the cytosol. Fumarase (EC 4.2.1.2), encoded by 868150.3.2105_36.peg or 868150.3.2106_34.peg or 868150.3.5242_35.peg or 868150.3.5260_36.peg or 868150.3.621_37.peg. Rhea 12463; KEGG R01082; MetaNetX MNXR99705.
- FAD + L-malate → FADH2 + Oxaloacetate in the cytosol. (S)-Malate:FAD oxidoreductase, irreversible, encoded by WP_000758066.1 or BC31_RS12915.
- L-malate + NAD+ ⇌ H+ + NADH + Oxaloacetate in the cytosol. Malate Dehydrogenase (EC 1.1.1.299, 1.1.1.37), encoded by 868150.3.4098_38.peg. Rhea 21435; KEGG R00342; MetaNetX MNXR101439.
- ITP(3-) + Oxaloacetate → CO2 + IDP(3-) + Phosphoenolpyruvate in the cytosol. ITP oxaloacetate carboxy lyase adding ITP phosphoenolpyruvate forming, irreversible, encoded by BC31_RS05915.
- Citrate + CoA + H+ ⇌ Acetyl-CoA + H2O + Oxaloacetate in the cytosol. Oxaloacetate synthase, reversible (EC 2.3.3.1, 2.3.3.3, 4.1.3.7), encoded by 868150.3.605.peg. MetaNetX MNXR1298.
- ATP + Oxaloacetate → ADP + CO2 + Phosphoenolpyruvate in the cytosol. phosphoenolpyruvate carboxykinase (EC 4.1.1.49), encoded by BC31_RS07230.
- L-malate + NAD+ → CO2 + NADH + Pyruvate in the cytosol. malic enzyme (NAD) (EC 1.1.1.38), encoded by WP_050552888.1 or BC31_RS18080. MetaNetX MNXR3470.
- Citrate → Acetate + Oxaloacetate in the cytosol. Citrate Lyase (EC 4.1.3.6), encoded by BC31_RS23535 or BC31_RS23540 or BC31_RS23530. Rhea 10763; KEGG R00362; MetaNetX MNXR96731.
- FADH2 + Ubiquinone-8 ⇌ FAD + Ubiquinol-8 in the cytosol. succinate dehyrdogenase (EC 1.3.99.1), encoded by ((BC31_RS23065 or BC31_RS02595) and (WP_000775540.1 or BC31_RS23070 or BC31_RS02590)) or BC31_RS0126025 or BC31_RS23075. MetaNetX MNXR84240.

Genes: 868150.3.5640_13.peg, 868150.3.613_11.peg, 868150.3.614_12.peg, BC31_RS00940, BC31_RS17325, BC31_RS23535, BC31_RS23540, BC31_RS23530, 868150.3.5274_26.peg, 868150.3.5275_24.peg, 868150.3.2105_36.peg, 868150.3.2106_34.peg, 868150.3.5242_35.peg, 868150.3.5260_36.peg, 868150.3.621_37.peg, 868150.3.1423_7.peg, 868150.3.5092_41.peg, WP_000758066.1, BC31_RS12915, 868150.3.4098_38.peg, WP_050552888.1, BC31_RS18080, BC31_RS05915, 868150.3.605.peg, BC31_RS07230, BC31_RS23065, BC31_RS02595, WP_000775540.1, BC31_RS23070, BC31_RS02590, BC31_RS0126025, BC31_RS23075, 868150.3.608_29.peg, 868150.3.609_33.peg, 868150.3.615_21.peg, 868150.3.616_20.peg